Glycerolipid metabolism in Synechococcus sp. (strain ATCC 27167 / PCC 6312)
Subsystem of Path2Models BMID000000142691, a genome-scale metabolic model of Synechococcus sp. (strain ATCC 27167 / PCC 6312). It holds 8 reactions and 7 genes.
The model assigns no subsystems; reactions are grouped by the KEGG pathway of their KEGG reaction, so a group may be only a fragment of its pathway. Arrows are two-way because the pipeline did not curate directions.

1. UDP-6-sulfo-6-deoxyglucose sulfohydrolase, EC 3.13.1.1
   H2O + UDP-alpha-D-6-sulfoquinovose <=> UDP-D-glucose(2-) + HSO(3)(-)  (intracellular)
   Genes: Syn6312_1943

2. UDPglucose:1,2-diacylglycerol 3-D-glucosyltransferase, EC 2.4.1.157
   H(+) + UDP + 3-D-Glucosyl-1,2-diacylglycerol <=> UDP-D-glucose(2-) + 1,2-diacyl-sn-glycerol  (intracellular)
   Genes: Syn6312_0783

3. ATP:1,2-diacylglycerol 3-phosphotransferase, EC 2.7.1.107
   H(+) + a 1,2-diacylglycerol-3-phosphate + ADP <=> ATP + 1,2-diacyl-sn-glycerol  (intracellular)
   Genes: Syn6312_2557

4. 1,2-diacyl-sn-glycerol 3-phosphate phosphohydrolase, EC 3.1.3.4, 3.1.3.81
   1,2-diacyl-sn-glycerol + phosphate <=> a 1,2-diacylglycerol-3-phosphate + H2O  (intracellular)
   Genes: Syn6312_2557

5. acyl-CoA:1-acyl-sn-glycerol-3-phosphate 2-O-acyltransferase, EC 2.3.1.51
   a 1,2-diacylglycerol-3-phosphate + CoA <=> 1-acyl-sn-glycerol 3-phosphate + acyl-CoA  (intracellular)
   Genes: Syn6312_0635

6. acyl-CoA:sn-glycerol-3-phosphate 1-O-acyltransferase, EC 2.3.1.15
   CoA + 1-acyl-sn-glycerol 3-phosphate <=> acyl-CoA + sn-glycerol 3-phosphate(2-)  (intracellular)
   Genes: Syn6312_0776 or Syn6312_1258

7. glycerol:NAD+ 2-oxidoreductase, EC 1.1.1.1, 1.1.1.14, 1.1.1.287, 1.1.1.6, 1.1.99.22
   H(+) + NADH(2-) + glycerone <=> NAD(+) + alditol  (intracellular)
   Genes: Syn6312_2243

8. glycerol:NADP+ 2-oxidoreductase (glycerone-forming), EC 1.1.1.-, 1.1.1.156
   H(+) + glycerone + NADPH <=> NADP(+) + alditol  (intracellular)
   Genes: Syn6312_2243